Organism: Bos taurus
Category: Metabolic

Summary
A triglyceride (TG, triacylglycerol, TAG, or triacylglyceride) is an ester derived from glycerol and three fatty acids. Triglycerides are the main constituents of body fat in humans and other animals, as well as vegetable fat. They are also present in the blood to enable the bidirectional transference of adipose fat and blood glucose from the liver, and are a major component of human skin oils (Wikipedia). De novo biosynthesis of triglycerides is also known as the phosphatidic acid pathway, and it is mainly associated with the liver and adipose tissue. All membrane-localized enzymes are coloured dark green in the image. First, dihydroxyacetone phosphate (or glycerone phosphate) from glycolysis is used by the cytosolic enzyme glycerol-3-phosphate dehydrogenase [NAD(+)] to synthesize sn-glycerol 3-phosphate. Second, the mitochondrial outer membrane enzyme glycerol-3-phosphate acyltransferase esterifies an acyl-group to the sn-1 position of sn-glycerol 3-phosphate to form 1-acyl-sn-glycerol 3-phosphate (lysophosphatidic acid or LPA). The next three steps are localized to the endoplasmic reticulum membrane. The enzyme 1-acyl-sn-glycerol-3-phosphate acyltransferase converts LPA into phosphatidic acid (1,2-diacyl-sn-glycerol 3-phosphate) by esterifying an acyl-group to the sn-2 position of the glycerol backbone. Next, magnesium-dependent phosphatidate phosphatase catalyzes the conversion of phosphatidic acid into diacylglycerol. Last, the enzyme diacylglycerol O-acyltransferase synthesizes triacylglycerol from diacylglycerol and a fatty acyl-CoA.

Reactions
1. NADH + Dihydroxyacetone phosphate + Hydrogen Ion => NAD + Glycerol 3-phosphate; catalyst: Glycerol-3-phosphate dehydrogenase [NAD(+)], cytoplasmic (GPD1)
2. alpha-Linolenoyl-CoA + Glycerol 3-phosphate => Coenzyme A + LPA(18:3(9Z,12Z,15Z)/0:0); catalyst: Dihydroxyacetone phosphate acyltransferase (GNPAT)
3. Transport: LPA(18:3(9Z,12Z,15Z)/0:0) [Mitochondrial Outer Membrane] => LPA(18:3(9Z,12Z,15Z)/0:0) [Endoplasmic Reticulum Membrane]
4. LPA(18:3(9Z,12Z,15Z)/0:0) + Docosadienoyl-CoA => Coenzyme A + PA(18:3(9Z,12Z,15Z)/22:2(13Z,16Z)); catalyst: 1-acyl-sn-glycerol-3-phosphate acyltransferase alpha (AGPAT1)
5. Water + PA(18:3(9Z,12Z,15Z)/22:2(13Z,16Z)) => DG(18:3(9Z,12Z,15Z)/22:2(13Z,16Z)/0:0) + Phosphate; catalyst: Lipin 1 (LPIN1)
6. Nervonoyl-CoA + DG(18:3(9Z,12Z,15Z)/22:2(13Z,16Z)/0:0) => Coenzyme A + TG(18:3(9Z,12Z,15Z)/22:2(13Z,16Z)/24:1(15Z)); catalyst: Diacylglycerol O-acyltransferase 1 (DGAT1)

Linked pathways
Glycolysis via Dihydroxyacetone phosphate

Proteins
Glycerol-3-phosphate dehydrogenase [NAD(+)], cytoplasmic (GPD1, Q5EA88); Dihydroxyacetone phosphate acyltransferase (GNPAT, A4IF87); Lipin 1 (LPIN1, E1BPE8); Diacylglycerol O-acyltransferase 1 (DGAT1, Q8MK44); 1-acyl-sn-glycerol-3-phosphate acyltransferase alpha (AGPAT1, Q95JH2)

Metabolites
Coenzyme A; DG(18:3(9Z,12Z,15Z)/22:2(13Z,16Z)/0:0); Dihydroxyacetone phosphate; Docosadienoyl-CoA; Glycerol 3-phosphate; Hydrogen Ion; LPA(18:3(9Z,12Z,15Z)/0:0); NAD; NADH; Nervonoyl-CoA; PA(18:3(9Z,12Z,15Z)/22:2(13Z,16Z)); Phosphate; TG(18:3(9Z,12Z,15Z)/22:2(13Z,16Z)/24:1(15Z)); Water; alpha-Linolenoyl-CoA

Pathway: De Novo Triacylglycerol Biosynthesis TG(18:3(9Z,12Z,15Z)/22:2(13Z,16Z)/24:1(15Z)) (SMP0075989, PW077005)